Starch and sucrose metabolism in an organism or community that the file does not name
Subsystem of Blautia_7 (cgj-tang/MAMBO_MCMC_run), a genome-scale metabolic model of an organism or community that the file does not name. It holds 9 reactions and 10 genes.
The model file names no subsystems; reactions are grouped by the subsystem or pathway that their identifiers have in BiGG, VMH, KEGG or MetaCyc, so a group may be only a fragment of its pathway.

1. Sucrose:orthophosphate alpha-D-glucosyltransferase (rxn00577_c0), EC 2.4.1.7
   Phosphate + H+ + Sucrose ⇌ D-Fructose + Glucose-1-phosphate  (cytosol_0)
   Genes: (kb|g.2145.peg.2562) or (kb|g.2145.peg.1940)

2. ATP:alpha-D-glucose-1-phosphate adenyltransferase (rxn00695_c0), EC 2.7.7.27
   ATP + Glucose-1-phosphate ⇌ PPi + ADPglucose  (cytosol_0)
   Genes: (kb|g.2145.peg.1786) and (kb|g.2145.peg.1958)

3. Maltodextrin glucosidase (maltotriose) (rxn05746_c0), EC 2.4.1.8, 3.2.1.20
   H2O + Amylotriose ⇌ D-Glucose + Maltose  (cytosol_0)
   Genes: kb|g.2145.peg.842

4. Amylomaltase (maltotriose) (rxn08126_c0), EC 2.4.1.25, 2.4.1.8, 3.2.1.20
   Maltose + Amylotriose ⇌ D-Glucose + Maltotetraose  (cytosol_0)
   Genes: kb|g.2145.peg.1351

5. Amylomaltase (maltotetraose) (rxn08127_c0), EC 2.4.1.25, 2.4.1.8, 3.2.1.20
   Maltose + Maltotetraose ⇌ D-Glucose + Maltopentaose  (cytosol_0)
   Genes: kb|g.2145.peg.1351

6. Amylomaltase (maltopentaose) (rxn08128_c0), EC 2.4.1.25, 2.4.1.8, 3.2.1.20
   Maltose + Maltopentaose ⇌ D-Glucose + Maltohexaose  (cytosol_0)
   Genes: kb|g.2145.peg.1351

7. alpha-D-Glucoside glucohydrolase (rxn00022_c0), EC 3.2.1.20
   H2O + Maltose → 2 D-Glucose  (cytosol_0)
   Genes: (kb|g.2145.peg.842) or (kb|g.2145.peg.471)

8. 1,4-beta-D-Glucan glucohydrolase (rxn00222_c0), EC 3.2.1.21, 3.2.1.74
   H2O + CELB → 2 D-Glucose  (cytosol_0)
   Genes: (kb|g.2145.peg.301) or (kb|g.2145.peg.1430) or (kb|g.2145.peg.312)

9. beta-D-Glucoside glucohydrolase (rxn00020_c0), EC 3.2.1.21
   H2O + CELB → 2 beta-D-Glucose  (cytosol_0)
   Genes: (kb|g.2145.peg.301) or (kb|g.2145.peg.1430) or (kb|g.2145.peg.312)